lipid IVA biosynthesis in an organism or community that the file does not name
Subsystem of output_pathwaytools_CFT073 (PaulineGHG/aucomana), a genome-scale metabolic model of an organism or community that the file does not name. It holds 5 reactions and 5 genes.

- UDP-N-acetyl-α-D-glucosamine + a (3R)-3-hydroxytetradecanoyl-[acp] => UDP-3-O-[(3R)-3-hydroxymyristoyl]-N-acetyl-α-D-glucosamine + a soluble [acyl-carrier protein] in the cytosol. Acyl-[acyl-carrier-protein]--UDP-N- acetylglucosamine O-acyltransferase, encoded by c0218.
- UDP-3-O-[(3R)-3-hydroxymyristoyl]-N-acetyl-α-D-glucosamine + H2O => UDP-3-O-(3-hydroxymyristoyl)-α-D-glucosamine + acetate in the cytosol. UDP-3-O-[3-hydroxymyristoyl] N-acetylglucosamine deacetylase, encoded by c0114.
- a (3R)-3-hydroxytetradecanoyl-[acp] + UDP-3-O-(3-hydroxymyristoyl)-α-D-glucosamine => UDP-2-N,3-O-bis[(3R)-3-hydroxytetradecanoyl]-α-D-glucosamine + a soluble [acyl-carrier protein] + H+ in the cytosol. UDP-3-O-[3-hydroxymyristoyl] glucosamine N-acyltransferase, encoded by c0216.
- lipid X (E. coli) + UDP-2-N,3-O-bis[(3R)-3-hydroxytetradecanoyl]-α-D-glucosamine => H+ + lipid A disaccharide (E. coli) + UDP in the cytosol. Lipid-A-disaccharide synthase, encoded by c0219.
- H2O + UDP-2-N,3-O-bis[(3R)-3-hydroxytetradecanoyl]-α-D-glucosamine => 2 H+ + lipid X (E. coli) + UMP in the cytosol. UDP-2,3-diacylglucosamine hydrolase, encoded by c0639.

Genes: c0219, c0639, c0114, c0216, c0218